# Lipopolysaccharide biosynthesis - Azoarcus sp. KH32C
KEGG pathway aza00540
Organism: Azoarcus sp. KH32C (Prokaryotes > Bacteria > Betaproteobacteria > Azoarcus)
Derived from the reference map by orthology, which does not show that the pathway is active here.
Class: Metabolism > Glycan biosynthesis and metabolism

Lipopolysaccharide (LPS) is the major component of the outer membrane of Gram-negative bacteria consisting of three domains: a hydrophobic anchor called lipid A, a non-repeating core oligosaccharide (OS) and a repetitive glycan polymer called O-antigen or O-polysaccharide (O-PS). The enzymes for the biosynthesis of lipid A are well conserved among Gram-negative bacterial species. The core OS connecting lipid A with O-antigen is divided into inner and outer parts. Five core types, K-12 and R1-R4, are identified in Escherichia coli, with the common inner part composed of Kdo (ketodeoxyoctulosonic acid) and Hep (heptose) residues and the outer part made of various sugar residues. O-antigen is the most variable part used for serotyping of pathogenic Escherichia coli, where about 170 types are known. All three domains are involved in toxicity, pathogenicity, antimicrobial resistance and other activities.

KDO2-lipid A biosynthesis, Raetz pathway, LpxL-LpxM type (module M00060, partly present):
1) UDP-N-acetyl-alpha-D-glucosamine => UDP-3-O-(3-hydroxytetradecanoyl)-N-acetylglucosamine. (3R)-3-Hydroxytetradecanoyl-[acyl-carrier protein] + UDP-N-acetyl-alpha-D-glucosamine <=> Acyl-carrier protein + UDP-3-O-(3-hydroxytetradecanoyl)-N-acetylglucosamine (R04567, EC 2.3.1.129). Catalysed by UDP-N-acetylglucosamine acyltransferase: lpxA (AZKH_2390).
2) UDP-3-O-(3-hydroxytetradecanoyl)-N-acetylglucosamine => UDP-3-O-(3-hydroxytetradecanoyl)-D-glucosamine. UDP-3-O-(3-hydroxytetradecanoyl)-N-acetylglucosamine + H2O <=> UDP-3-O-(3-hydroxytetradecanoyl)-D-glucosamine + Acetate (R04587, EC 3.5.1.108). Catalysed by UDP-3-O-[3-hydroxymyristoyl] N-acetylglucosamine deacetylase: lpxC (AZKH_3720).
3) UDP-3-O-(3-hydroxytetradecanoyl)-D-glucosamine => UDP-2,3-bis(3-hydroxytetradecanoyl)glucosamine. UDP-3-O-(3-hydroxytetradecanoyl)-D-glucosamine + (3R)-3-Hydroxytetradecanoyl-[acyl-carrier protein] <=> UDP-2,3-bis(3-hydroxytetradecanoyl)glucosamine + Acyl-carrier protein (R04550, EC 2.3.1.191). Catalysed by UDP-3-O-[3-hydroxymyristoyl] glucosamine N-acyltransferase: lpxD (AZKH_2388).
4) UDP-2,3-bis(3-hydroxytetradecanoyl)glucosamine => Lipid X. UDP-2,3-bis(3-hydroxytetradecanoyl)glucosamine + H2O <=> UMP + Lipid X (R04549, EC 3.6.1.54). Catalysed by UDP-2,3-diacylglucosamine hydrolase: lpxH (AZKH_3101).
5) UDP-2,3-bis(3-hydroxytetradecanoyl)glucosamine + Lipid X => Lipid A disaccharide. UDP-2,3-bis(3-hydroxytetradecanoyl)glucosamine + Lipid X <=> UDP + Lipid A disaccharide (R04606, EC 2.4.1.182). Catalysed by lipid-A-disaccharide synthase: lpxB (AZKH_2391).
6) Lipid A disaccharide => 2,3,2'3'-Tetrakis(3-hydroxytetradecanoyl)-D-glucosaminyl-1,6-beta-D-glucosamine 1,4'-bisphosphate. ATP + Lipid A disaccharide <=> ADP + 2,3,2'3'-Tetrakis(3-hydroxytetradecanoyl)-D-glucosaminyl-1,6-beta-D-glucosamine 1,4'-bisphosphate (R04657, EC 2.7.1.130). Catalysed by tetraacyldisaccharide 4'-kinase: lpxK (AZKH_3246).
7) 2,3,2'3'-Tetrakis(3-hydroxytetradecanoyl)-D-glucosaminyl-1,6-beta-D-glucosamine 1,4'-bisphosphate => 3-Deoxy-D-manno-octulosonyl-lipid IV(A). 2,3,2'3'-Tetrakis(3-hydroxytetradecanoyl)-D-glucosaminyl-1,6-beta-D-glucosamine 1,4'-bisphosphate + CMP-3-deoxy-D-manno-octulosonate <=> 3-Deoxy-D-manno-octulosonyl-lipid IV(A) + CMP (R04658, EC 2.4.99.12). Catalysed by 3-deoxy-D-manno-octulosonic-acid transferase: kdtA_waaA (AZKH_3776).
8) 3-Deoxy-D-manno-octulosonyl-lipid IV(A) => KDO2-lipid IVA. 3-Deoxy-D-manno-octulosonyl-lipid IV(A) + CMP-3-deoxy-D-manno-octulosonate <=> KDO2-lipid IVA + CMP (R05074, EC 2.4.99.13). Catalysed by 3-deoxy-D-manno-octulosonic-acid transferase: kdtA_waaA.
9) KDO2-lipid IVA => Lauroyl-KDO2-lipid IV(A). Dodecanoyl-[acyl-carrier protein] + KDO2-lipid IVA <=> Lauroyl-KDO2-lipid IV(A) + Acyl-carrier protein (R05146, EC 2.3.1.241). Catalysed by Kdo2-lipid IVA lauroyltransferase/acyltransferase: htrB (AZKH_0549), htrB (AZKH_0550).
10) Lauroyl-KDO2-lipid IV(A) => KDO2-lipid A. Reaction R05075. No gene is listed for this step.

Further reactions:
Lipid IVB => Deacyl-lipid IVB. Lipid IVB + H2O <=> Deacyl-lipid IVB + (R)-3-Hydroxymyristic acid (R12198, EC 3.1.1.-). Catalysed by lipid A 3-O-deacylase: AZKH_3370, AZKH_4291.
2,3,2'3'-Tetrakis(3-hydroxytetradecanoyl)-D-glucosaminyl-1,6-beta-D-glucosamine 1,4'-bisphosphate => Deacyl-lipid IVA. 2,3,2'3'-Tetrakis(3-hydroxytetradecanoyl)-D-glucosaminyl-1,6-beta-D-glucosamine 1,4'-bisphosphate + H2O <=> Deacyl-lipid IVA + (R)-3-Hydroxymyristic acid (R12199, EC 3.1.1.-). Catalysed by lipid A 3-O-deacylase: AZKH_3370, AZKH_4291.
KDO2-lipid A => PEtN-KDO2-lipid A. Phosphatidylethanolamine + KDO2-lipid A <=> 1,2-Diacyl-sn-glycerol + PEtN-KDO2-lipid A (R11204, EC 2.7.8.42). Catalysed by KDO II ethanolaminephosphotransferase: AZKH_0150.
Octadecanoyl-[acyl-carrier protein] + H. pylori KDO2-lipid IVA <=> Stearoyl-KDO2-lipid IVA + Acyl-carrier protein (R12193, EC 2.3.1.-). Catalysed by Kdo2-lipid IVA lauroyltransferase/acyltransferase: htrB.
3-Deoxy-D-manno-octulosonyl-lipid IV(A) + CMP-3-deoxy-D-manno-octulosonate <=> Di[3-deoxy-D-manno-octulosonyl]-lipid IV(A) + CMP (R06285, EC 2.4.99.13). Catalysed by 3-deoxy-D-manno-octulosonic-acid transferase: kdtA_waaA.

Other genes on the map:
waaC_rfaC (AZKH_0595): lipopolysaccharide heptosyltransferase I [K02841; EC 2.4.99.23]
